One subsystem of Bacillus_thermoamylovorans (opencobra/cobratoolbox), a genome-scale metabolic model of Caldibacillus thermoamylovorans: 10 reactions and 10 genes.

1. glutamate-1-semialdehyde aminotransferase, EC 5.4.3.8
   L-Glutamate 1-semialdehyde <=> 5-Amino-4-oxopentanoate  (cytosol)
   Genes: g.239847.CDS.2585

2. porphobilinogen synthase, EC 4.2.1.24
   2 5-Amino-4-oxopentanoate => 2 Water + proton + Porphobilinogen  (cytosol)
   Genes: g.239847.CDS.2737

3. hydroxymethylbilane synthase, EC 2.5.1.61, 4.3.1.8
   Water + 4 Porphobilinogen => 4 Ammonium + Hydroxymethylbilane  (cytosol)
   Genes: g.239847.CDS.2013

4. uroporphyrinogen-III synthase, EC 4.2.1.75
   Hydroxymethylbilane => Water + Uroporphyrinogen III  (cytosol)
   Genes: g.239847.CDS.2700

5. uroporphyrinogen decarboxylase (uroporphyrinogen III), EC 4.1.1.37
   4 proton + Uroporphyrinogen III => 4 carbon dioxide + Coproporphyrinogen III  (cytosol)
   Genes: g.239847.CDS.1790

6. coproporphyrinogen oxidase (O2 required), EC 1.3.3.3
   2 proton + O2 + Coproporphyrinogen III => 2 Water + 2 carbon dioxide + Protoporphyrinogen IX  (cytosol)
   Genes: g.239847.CDS.2975

7. protoporphyrin hydrolase
   3 O2 + 2 Protoporphyrinogen IX => 6 Water + 2 Protoporphyrin  (cytosol)
   Genes: g.239847.CDS.642

8. Ferrochelatase, cytosol
   Fe2+ + Protoporphyrin => 2 proton + Protoheme  (cytosol)
   Genes: g.239847.CDS.1541

9. Heme O synthase, EC 2.5.1.-
   Water + Protoheme + Farnesyl diphosphate => Diphosphate + Heme O  (cytosol)
   Genes: g.239847.CDS.1211 or g.239847.CDS.1485

10. uroporphyrinogen decarboxylase (uroporphyrinogen I)
   4 proton + UroporphyrinogenI => 4 carbon dioxide + Coproporphyrinogen I  (cytosol)
   Genes: g.239847.CDS.1790

Subsystem: Heme synthesis